One subsystem of 445971.6 (emmamglass/ProbioticsAndWomensHealth), a genome-scale metabolic model of Anaerofustis stercorihominis DSM 17244: 10 reactions and 8 genes.
The model file names no subsystems; reactions are grouped by the subsystem or pathway that their identifiers have in BiGG, VMH, KEGG or MetaCyc, so a group may be only a fragment of its pathway.
Identifiers like aarg:Aargi30884_10040 are KEGG genes, often of other species, which seem to stand in for this genome's matching genes.

1. (S)-Methylmalonate semialdehyde:NAD+ oxidoreductase, EC 1.2.1.3
   3-Oxo-2-methylpropanoate + H2O + NAD ⇌ Methylmalonate + NADH + 2 H+  (cytosol)
   Genes: aarg:Aargi30884_10040

2. Valine Transaminase, EC 2.6.1.42, 2.6.1.6
   L-Valine + 2-Oxoglutarate ⇌ 3-Methyl-2-oxobutanoate + L-Glutamate  (cytosol)
   Genes: erm:EYR00_07985 or bcen:DM39_5326

3. Isoleucine Transaminase, EC 2.6.1.42
   L-Isoleucine + 2-Oxoglutarate ⇌ 3MOP + L-Glutamate  (cytosol)
   Genes: erm:EYR00_07985 or bcen:DM39_5326

4. BRANCHED-CHAINAMINOTRANSFERLEU-RXN, EC 2.6.1.42, 2.6.1.6, 2.6.1.67
   L-Leucine + 2-Oxoglutarate ⇌ 4MOP + L-Glutamate  (cytosol)
   Genes: erm:EYR00_07985 or bcen:DM39_5326

5. 3-methyl-2-oxobutanoate dehydrogenase, 4-Methyl-2-oxopentanoate transforming, EC 1.2.4.4
   TPP + H+ + 4MOP ⇌ 3-Methyl-1-hydroxybutyl-TPP + CO2  (cytosol)
   Genes: cmiu:B1H56_07345 or vbl:L21SP4_02476 or sgp:SpiGrapes_1326

6. 3-methyl-2-oxobutanoate dehydrogenase, 3-Methyl-2-oxopentanoate transforming, EC 1.2.4.4
   TPP + H+ + 3MOP ⇌ 2-Methyl-1-hydroxybutyl-TPP + CO2  (cytosol)
   Genes: cmiu:B1H56_07345 or vbl:L21SP4_02476 or sgp:SpiGrapes_1326

7. 3-methyl-2-oxobutanoate dehydrogenase, EC 1.2.4.4
   TPP + H+ + 3-Methyl-2-oxobutanoate ⇌ CO2 + 2-Methyl-1-hydroxypropyl-TPP  (cytosol)
   Genes: cmiu:B1H56_07345 or vbl:L21SP4_02476 or sgp:SpiGrapes_1326

8. 3-methyl-2-oxobutanoate dehydrogenase, 2-Methyl-1-hydroxypropyl-ThPP transforming, EC 1.2.4.4
   2-Methyl-1-hydroxypropyl-TPP + Lipoamide ⇌ TPP + S-(2-Methylpropionyl)-dihydrolipoamide  (cytosol)
   Genes: cmiu:B1H56_07345 or vbl:L21SP4_02476 or sgp:SpiGrapes_1326

9. Dihydrolipoyllysine-Residue (2-Methylpropanoyl)Transferase, Isobutyryl-Coa Forming, EC 2.3.1.168
   CoA + S-(2-Methylpropionyl)-dihydrolipoamide ⇌ Isobutyryl-CoA + Dihydrolipoamide  (cytosol)
   Genes: skh:STH12_01388

10. Isovaleryl-Coa Dehydrogenase, EC 1.3.8.4, 1.3.99.10, 1.3.99.3
   Isovaleryl-CoA + FAD ⇌ Dimethylacryloyl-CoA + FADH2  (cytosol)
   Genes: boz:DBV39_08730

Subsystem: Valine, leucine and isoleucine degradation